# Hexuronide and Hexuronate Degradation (SMP0439822)

Organism: Acinetobacter johnsonii SH046
Category: Metabolite Pathway / Metabolic
Propagated by homology from SMP0000854

## Description
Beta-D-glucuronosides, D-glucuronate and D-fructuronate can be used as a source of carbon for E.coli. They are imported into E.coli's periplasmic space by membrane-associated protein (UidC/gusC), and are further imported into cytoplasm by hydrogen symporter. Beta-glucuronides undergoes hydrolysis by beta-D-glucuronidase to form D-glucuronate. D-glucuronate is isomerized by D-glucuronate isomerase to form D-fructuronate. D-fructuronate is further reduced to D-mannonate by D-mannonate oxidoreductase. D-mannonate dehydratase dehydrated to yield 2-dehydro-3-deoxy-D-gluconate. At this point, a common enzyme, 2-keto-3-deoxygluconokinase, phosphorylates 2-dehydro-3-deoxy-D-gluconate to yield 2-dehydro-3-deoxy-D-gluconate-6-phosphate. This product is then process by KHG/KDPG aldolase which in turn produces D-Glyceraldehyde 3-phosphate and Pyruvic Acid which then go into their respective sub pathways: glycolysis and pyruvate dehydrogenase. The pathway can also start from 3 other points: a hydrogen ion symporter (gluconate/fructuronate transporter GntP) of D-fructuronate, a hydrogen ion symporter (Hexuronate transporter) of aldehydo-D-galacturonate that spontaneously turns into D-tagaturonate. This compound can also be obtained by the reaction of aldehydo-L-galactonate with a NAD dependent l-galactonate oxidoreductase resulting in the release of NADH, hydrogen ion. Tagaturonate then undergoes an NADH-dependent reduction to D-altronate through an altronate oxidoreductase. D-altronate undergoes dehydration to yield 2-dehydro-3-deoxy-D-gluconate, the third and last point where the reaction can start from a hydrogen symporter of a 2-dehydro-3-deoy-D-gluconate.